Cardiolipin Biosynthesis CL(16:0/20:4(5Z,8Z,11Z,14Z)/14:0/18:0) (SMP0207381)

Organism: Homo sapiens
Category: Metabolite Pathway / Metabolic

Reactions among these elements
1. Dihydroxyacetone phosphate + NADH => Glycerol 3-phosphate + NAD; catalyst: Glycerol-3-phosphate dehydrogenase [NAD(+)], cytoplasmic (GPD1)
2. LysoPA(16:0/0:0) + Arachidonyl-CoA => PA(16:0/20:4(5Z,8Z,11Z,14Z)) + Coenzyme A; catalyst: 1-Acyl-sn-glycerol-3-phosphate acyltransferase epsilon (AGPAT5)
3. Cytidine triphosphate + PA(16:0/20:4(5Z,8Z,11Z,14Z)) => Pyrophosphate + CDP-DG(16:0/20:4(5Z,8Z,11Z,14Z)); catalyst: Phosphatidate cytidylyltransferase 2 (CDS2)
4. CDP-DG(16:0/20:4(5Z,8Z,11Z,14Z)) + Glycerol 3-phosphate => PGP(16:0/20:4(5Z,8Z,11Z,14Z)) + Cytidine monophosphate; catalyst: CDP-diacylglycerol--glycerol-3-phosphate 3-phosphatidyltransferase, mitochondrial (PGS1)

Proteins
Glycerol-3-phosphate dehydrogenase [NAD(+)], cytoplasmic (GPD1, P21695); 1-Acyl-sn-glycerol-3-phosphate acyltransferase epsilon (AGPAT5, Q9NUQ2); Phosphatidate cytidylyltransferase 2 (CDS2, O95674); CDP-diacylglycerol--glycerol-3-phosphate 3-phosphatidyltransferase, mitochondrial (PGS1, Q32NB8); Phosphatidylglycerophosphatase and protein-tyrosine phosphatase 1 (PTPMT1, Q8WUK0); Cardiolipin synthase (CRLS1, Q9UJA2); Glycerol-3-phosphate acyltransferase

Genes in the diagram
GPAM

Metabolites
Arachidonyl-CoA; CDP-DG(14:0/18:0); CDP-DG(16:0/20:4(5Z,8Z,11Z,14Z)); Coenzyme A; Cytidine monophosphate; Cytidine triphosphate; Dihydroxyacetone phosphate; Glycerol 3-phosphate; Hydrogen Ion; LysoPA(16:0/0:0); NAD; NADH; PA(16:0/20:4(5Z,8Z,11Z,14Z)); PG(16:0/16:0); PGP(16:0/20:4(5Z,8Z,11Z,14Z)); Phosphate; Pyrophosphate; Water

Description
Cardiolipin (CL) is an important component of the inner mitochondrial membrane where it constitutes about 20% of the total lipid composition. It is essential for the optimal function of numerous enzymes that are involved in mitochondrial energy metabolism (Wikipedia). Cardiolipin biosynthesis occurs mainly in the mitochondria, but there also exists an alternative synthesis route for CDP-diacylglycerol that takes place in the endoplasmic reticulum. This second route may supplement this pathway. All membrane-localized enzymes are coloured dark green in the image. First, dihydroxyacetone phosphate (or glycerone phosphate) from glycolysis is used by the cytosolic enzyme glycerol-3-phosphate dehydrogenase [NAD(+)] to synthesize sn-glycerol 3-phosphate. Second, the mitochondrial outer membrane enzyme glycerol-3-phosphate acyltransferase esterifies an acyl-group to the sn-1 position of sn-glycerol 3-phosphate to form 1-acyl-sn-glycerol 3-phosphate (lysophosphatidic acid or LPA). Third, the enzyme 1-acyl-sn-glycerol-3-phosphate acyltransferase converts LPA into phosphatidic acid (PA or 1,2-diacyl-sn-glycerol 3-phosphate) by esterifying an acyl-group to the sn-2 position of the glycerol backbone. PA is then transferred to the inner mitochondrial membrane to continue cardiolipin synthesis. Fourth, magnesium-dependent phosphatidate cytidylyltransferase catalyzes the conversion of PA into CDP-diacylglycerol. Fifth, CDP-diacylglycerol--glycerol-3-phosphate 3-phosphatidyltransferase synthesizes phosphatidylglycerophosphate (PGP). Sixth, phosphatidylglycerophosphatase and protein-tyrosine phosphatase dephosphorylates PGP to form phosphatidylglycerol (PG). Last, cardiolipin synthase catalyzes the synthesis of cardiolipin by transferring a phosphatidyl group from a second CDP-diacylglycerol to PG. It requires a divalent metal cation cofactor.

References
PMID 16678169, PMID 21173190, PMID 22409430, PMID 18238778, PMID 16460752, PMID 24549054, PMID 7772607, PMID 14702039, PMID 17974005